Nitrogen metabolism - Xenorhabdus nematophila AN6/1
KEGG pathway xnm00910
Organism: Xenorhabdus nematophila AN6/1 (Prokaryotes > Bacteria > Enterobacteria > Xenorhabdus)
Genes are placed on KEGG's reference pathway by orthology. The organism may not use every step.
Class: Metabolism > Energy metabolism

The biological process of the nitrogen cycle is a complex interplay among different microorganisms catalyzing different reactions, where nitrogen is found in various oxidation states ranging from +5 in nitrate to -3 in ammonia. The core nitrogen cycle involves four reduction pathways and two oxidation pathways. Nitrogen fixation is the process of reducing atmospheric molecular nitrogen to ammonia, a biologically useful reduced form incorporated into amino acids and other vital compounds. The ability of fixing atmospheric nitrogen by the nitrogenase enzyme complex is present in restricted prokaryotes (diazotrophs). The other reduction pathways are assimilatory nitrate reduction and dissimilatory nitrate reduction both for conversion to ammonia, and denitrification. Denitrification is a respiration in which nitrate or nitrite is reduced as a terminal electron acceptor under low oxygen or anoxic conditions, producing gaseous nitrogen compounds (N2, NO and N2O) to the atmosphere. The two oxidation pathways are nitrification and anaerobic ammonium oxidation (anammox). Nitrification is the oxidation of ammonia (NH3) with oxygen into nitrite followed by the oxidation of nitrite into nitrate. The first step is performed by ammonia-oxidizing microorganisms (e.g., Nitrosomonas and Nitrosococcus) and the second step by nitrite-oxidizing microorganisms (e.g., Nitrobacter). Anammox is a biochemical process of oxidizing ammonium (NH4+) into dinitrogen gas (N2) using nitrite as an electron acceptor. It occurs in the anammoxosome, a membrane bound compartment inside the cytoplasm, of anammox bacteria (e.g., Planctomycetes).

Reactions
  Nitrite => Ammonia. Ammonia + 3 NAD+ + 2 H2O <=> Nitrite + 3 NADH + 3 H+ (R00787, EC 1.7.1.15). Catalysed by nitrite reductase (NADH) large subunit: nirB (XNC2_3760); nitrite reductase (NADH) small subunit: nirD (XNC2_3761).
  Ammonia => L-Glutamine. ATP + L-Glutamate + Ammonia <=> ADP + Orthophosphate + L-Glutamine (R00253, EC 6.3.1.2). Catalysed by glutamine synthetase: glnA (XNC2_4263).
  L-Glutamate <=> Ammonia. L-Glutamate + NADP+ + H2O <=> 2-Oxoglutarate + Ammonia + NADPH + H+ (R00248, EC 1.4.1.13, 1.4.1.4). Catalysed by glutamate dehydrogenase (NADP+): gdhA (XNC2_4302); glutamate synthase (NADPH) large chain: gltB (XNC2_4022); glutamate synthase (NADPH) small chain: gltD (XNC2_4023).
  L-Glutamine => L-Glutamate. 2 L-Glutamate + NADP+ <=> L-Glutamine + 2-Oxoglutarate + NADPH + H+ (R00114, EC 1.4.1.13). Catalysed by glutamate synthase (NADPH) large chain: gltB; glutamate synthase (NADPH) small chain: gltD.
  CO2 => HCO3-. HCO3- + H+ <=> CO2 + H2O (R10092, EC 4.2.1.1). Catalysed by carbonic anhydrase: yadF (XNC2_0892); carbonic anhydrase: XNC2_2695.
  HCO3- + Cyanate => Carbamate. Cyanate + H+ + HCO3- <=> CO2 + Carbamate (R03546, EC 4.2.1.104). Catalysed by cyanate lyase: cynS (XNC2_4055).
  Nitrile => Ammonia. Nitrile + 2 H2O <=> Carboxylate + Ammonia (R00540, EC 3.5.5.1). Catalysed by nitrilase: XNC2_2050.
